Path2Models BMID000000142072: Aminoacyl-tRNA biosynthesis
Organism: Streptococcus gallolyticus (strain ATCC 43143 / F-1867)
24 reactions and 25 genes.
The model assigns no subsystems; reactions are grouped by the KEGG pathway of their KEGG reaction, so a group may be only a fragment of its pathway. Arrows are two-way because the pipeline did not curate directions.

- (6S)-5,6,7,8-tetrahydrofolate + N-formylmethionyl-tRNA(fMet) <-> 10-formyltetrahydrofolate(2-) + Met-tRNA(Met) in the intracellular. 10-Formyltetrahydrofolate:L-methionyl-tRNA N-formyltransferase (EC 2.1.2.9), encoded by SGGB_0465.
- H(+) + diphosphate(3-) + AMP + Met-tRNA(Met) <-> ATP + L-methionine zwitterion + tRNA(Met) in the intracellular. L-Methionine:tRNAMet ligase (AMP-forming) (EC 6.1.1.10), encoded by SGGB_1717.
- H(+) + ATP + L-cysteine zwitterion + tRNA(Cys) <-> diphosphate(3-) + AMP + L-cysteinyl-tRNA(Cys) in the intracellular. L-Cysteine:tRNA(Cys) ligase (AMP-forming) (EC 6.1.1.16), encoded by SGGB_0268.
- H(+) + diphosphate(3-) + AMP + L-isoleucyl-tRNA(Ile) <-> L-isoleucine zwitterion + ATP + tRNA(Ile) in the intracellular. L-Isoleucine:tRNA(Ile) ligase (AMP-forming) (EC 6.1.1.5), encoded by SGGB_0582.
- H(+) + diphosphate(3-) + AMP + Asn-tRNA(Asn) <-> L-asparagine zwitterion + ATP + tRNA(Asn) in the intracellular. L-Asparagine:tRNA(Asn) ligase (AMP-forming) (EC 6.1.1.22), encoded by SGGB_1482.
- H(+) + diphosphate(3-) + AMP + L-histidyl-tRNA(His) <-> L-histidine zwitterion + ATP + tRNA(His) in the intracellular. L-Histidine:tRNA(His) ligase (AMP-forming) (EC 6.1.1.21), encoded by SGGB_2242.
- H(+) + diphosphate(3-) + AMP + L-phenylalanyl-tRNA(Phe) <-> ATP + tRNA(Phe) + L-phenylalanine in the intracellular. L-Phenylalanine:tRNA(Ala) ligase (AMP-forming) (EC 6.1.1.20), encoded by SGGB_0784 or SGGB_0786.
- 2 H(+) + diphosphate(3-) + AMP + Arg-tRNA(Arg) <-> ATP + L-argininium(1+) + tRNA(Arg) in the intracellular. L-Arginine:tRNA(Arg) ligase (AMP-forming) (EC 6.1.1.19), encoded by SGGB_2235.
- H(+) + diphosphate(3-) + AMP + glycyl-tRNA(Gly) <-> glycine + ATP + tRNA(Gly) in the intracellular. glycine:tRNA(Gly) ligase (AMP-forming) (EC 6.1.1.14), encoded by SGGB_0420 or SGGB_0421.
- ATP + L-aspartate(1-) + tRNA(Asp) <-> diphosphate(3-) + AMP + L-aspartyl-tRNA(Asn) in the intracellular. L-Aspartate:tRNA(Asp) ligase (AMP-forming) (EC 6.1.1.12, 6.1.1.23), encoded by SGGB_2240.
- H2O + ATP + L-glutamine zwitterion + L-aspartyl-tRNA(Asn) <-> 2 H(+) + ADP + L-glutamate + Asn-tRNA(Asn) + phosphate in the intracellular. Asp-tRNA(Asn):L-glutamine amido-ligase (ADP-forming) (EC 6.3.5.6), encoded by SGGB_1856 or SGGB_1857 or SGGB_1858.
- H2O + ATP + L-glutamine zwitterion + L-glutamyl-tRNA(Glu) <-> 2 H(+) + ADP + L-glutamate + Gln-tRNA(Gln) + phosphate in the intracellular. Glu-tRNA(Gln):L-glutamine amido-ligase(ADP-forming) (EC 6.3.5.7), encoded by SGGB_1856 or SGGB_1857 or SGGB_1858.
- H(+) + ATP + tRNA(Gln) + L-glutamate <-> diphosphate(3-) + AMP + L-glutamyl-tRNA(Glu) in the intracellular. L-Glutamate:tRNA(Gln) ligase (AMP-forming) (EC 6.1.1.24), encoded by SGGB_2068.
- ATP + L-glutamate + tRNA(Glu) <-> diphosphate(3-) + AMP + L-glutamyl-tRNA(Glu) in the intracellular. L-glutamate:tRNA(Glu) ligase (AMP-forming) (EC 6.1.1.17, 6.1.1.24), encoded by SGGB_2068.
- H(+) + diphosphate(3-) + AMP + L-seryl-tRNA(Ser) <-> ATP + L-serine + tRNA(Ser) in the intracellular. L-Serine:tRNA(Ser) ligase (AMP-forming) (EC 6.1.1.11), encoded by SGGB_0374.
- H(+) + ATP + L-serine + tRNA(Sec) <-> diphosphate(3-) + AMP + L-seryl-tRNA(Sec) in the intracellular. L-serine:tRNASec ligase (AMP-forming) (EC 6.1.1.11), encoded by SGGB_0374.
- H(+) + diphosphate(3-) + AMP + L-valyl-tRNA(Val) <-> L-valine zwitterion + ATP + tRNA(Val) in the intracellular. L-Valine:tRNAVal ligase (AMP-forming) (EC 6.1.1.9), encoded by SGGB_0495.
- H(+) + diphosphate(3-) + AMP + Ala-tRNA(Ala) <-> ATP + L-alanine zwitterion + tRNA(Ala) in the intracellular. L-Alanine:tRNA(Ala) ligase (AMP-forming) (EC 6.1.1.7), encoded by SGGB_0656.
- H(+) + ATP + L-lysinium(1+) + MNXM95609 <-> diphosphate(3-) + AMP + L-lysyl-tRNA(Lys) in the intracellular. L-Lysine:tRNALys ligase (AMP-forming) (EC 6.1.1.6), encoded by SGGB_1519.
- H(+) + diphosphate(3-) + AMP + Leu-tRNA(Leu) <-> L-leucine zwitterion + ATP + tRNA(Leu) in the intracellular. L-Leucine:tRNA(Leu) ligase (AMP-forming) (EC 6.1.1.4), encoded by SGGB_0133.
- H(+) + diphosphate(3-) + AMP + L-threonyl-tRNA(Thr) <-> L-threonine zwitterion + ATP + tRNA(Thr) in the intracellular. L-Threonine:tRNA(Thr) ligase (AMP-forming) (EC 6.1.1.3), encoded by SGGB_1578.
- H(+) + diphosphate(3-) + AMP + L-tryptophyl-tRNA(Trp) <-> ATP + tRNA(Trp) + L-tryptophan zwitterion in the intracellular. L-Tryptophan -tRNA(Trp) ligase (AMP-forming) (EC 6.1.1.2), encoded by SGGB_2289.
- H(+) + diphosphate(3-) + AMP + L-tyrosyl-tRNA(Tyr) <-> ATP + L-tyrosine zwitterion + tRNA(Tyr) in the intracellular. L-Tyrosine:tRNA(Tyr) ligase (AMP-forming) (EC 6.1.1.1), encoded by SGGB_0082.
- H(+) + diphosphate(3-) + AMP + L-prolyl-tRNA(Pro) <-> L-proline + ATP + tRNA(Pro) in the intracellular. L-proline:tRNA(Pro) ligase (AMP-forming) (EC 6.1.1.15), encoded by SGGB_0250.